Purine metabolism in Firmicutes bacterium CAG:24053_14
Subsystem of 1897032.0 (lanl/friendlyNets), a genome-scale metabolic model of Firmicutes bacterium CAG:24053_14. It holds 43 reactions and 23 genes.
The model file names no subsystems; reactions are grouped by the subsystem or pathway that their identifiers have in BiGG, VMH, KEGG or MetaCyc, so a group may be only a fragment of its pathway.

reaction | equation | compartment | EC | gene rule | PMID
rxn01962_c0: XTP pyrophosphohydrolase | XTP + H2O → XMP + PPi + 2 H+ | cytosol | 3.6.1.-, 3.6.1.19, 3.6.1.66 | OLA42737.1 | -
rxn00917_c0: Xanthosine-5'-phosphate:L-glutamine amido-ligase (AMP-forming) | H2O + ATP + L-Glutamine + XMP → PPi + AMP + L-Glutamate + 3 H+ + GMP | cytosol | 6.3.5.2 | OLA42209.1 or OLA42209.1 | -
rxn00913_c0: Guanosine 5'-monophosphate phosphohydrolase | GMP + H2O → Guanosine + Phosphate | cytosol | 3.1.3.5 | OLA41596.1 | -
rxn01548_c0: guanosine:phosphate alpha-D-ribosyltransferase | Phosphate + Guanosine ⇌ Guanine + Ribose 1-phosphate | cytosol | 2.4.2.1, 2.4.2.15 | OLA41609.1 | -
rxn01446_c0: Deoxyguanosine:orthophosphate ribosyltransferase | Phosphate + Deoxyguanosine ⇌ Guanine + deoxyribose-1-phosphate | cytosol | 2.4.2.1, 2.4.2.4 | OLA41609.1 | -
rxn01859_c0: Deoxyadenosine:orthophosphate ribosyltransferase | Deoxyadenosine + Phosphate ⇌ Adenine + deoxyribose-1-phosphate | cytosol | 2.4.2.1 | OLA41609.1 | -
rxn00139_c0: AMP:diphosphate phospho-D-ribosyltransferase | PRPP + Adenine → PPi + AMP + H+ | cytosol | 2.4.2.7, 2.4.2.8 | OLA39949.1 | -
rxn01138_c0: Adenosine:phosphate alpha-D-ribosyltransferase | Phosphate + Adenosine ⇌ Adenine + Ribose 1-phosphate | cytosol | 2.4.2.1 | OLA41609.1 | -
rxn01358_c0: inosine:phosphate alpha-D-ribosyltransferase | Phosphate + Inosine ⇌ HYXN + Ribose 1-phosphate | cytosol | 2.4.2.1, 2.4.2.15 | OLA41609.1 | -
rxn01297_c0: hypoxanthine:NAD+ oxidoreductase | H2O + NAD + HYXN ⇌ XAN + NADH + H+ | cytosol | 1.17.1.4 | OLA40261.1 or OLA40952.1 or OLA40262.1 or OLA40954.1 | -
rxn01522_c0: xanthine:NAD+ oxidoreductase | H2O + NAD + XAN → Urate + NADH + H+ | cytosol | 1.1.1.204, 1.17.1.4 | (OLA40262.1 or OLA40954.1) and OLA40261.1 and OLA40952.1 | -
rxn01544_c0: XMP:pyrophosphate phosphoribosyltransferase | PRPP + XAN → PPi + H+ + XMP | cytosol | 2.4.2.22, 2.4.2.8 | OLA42673.1 | -
rxn01961_c0: Xanthosine 5'-phosphate phosphohydrolase | H2O + XMP → Xanthosine + Phosphate | cytosol | 3.1.3.5 | OLA41596.1 | -
rxn01649_c0: Xanthosine:orthophosphate ribosyltransferase | Phosphate + Xanthosine ⇌ XAN + Ribose 1-phosphate | cytosol | 2.4.2.-, 2.4.2.1 | OLA41609.1 | -
rxn00834_c0: IMP:NAD+ oxidoreductase | H2O + NAD + IMP ⇌ NADH + H+ + XMP | cytosol | 1.1.1.205 | OLA42507.1 | -
rxn01985_c0: Deoxyinosine:orthophosphate ribosyltransferase | Deoxyinosine + Phosphate ⇌ HYXN + deoxyribose-1-phosphate | cytosol | 2.4.2.1, 2.4.2.4 | OLA41609.1 | -
rxn00239_c0: ATP:GMP phosphotransferase | ATP + H+ + GMP ⇌ ADP + GDP | cytosol | 2.7.4.8 | OLA43258.1 | -
rxn00242_c0: guanosine-3',5'-bis(diphosphate) 3'-diphosphohydrolase | Guanosine 3',5'-bis(diphosphate) + H2O → GDP + PPi | cytosol | 3.1.7.2 | OLA43808.1 | -
rxn00514_c0: Inosine 5'-triphosphate pyrophosphohydrolase | ITP + H2O → IMP + PPi + 2 H+ | cytosol | 3.6.1.-, 3.6.1.19, 3.6.1.8 | OLA42737.1 | -
rxn00838_c0: IMP:L-aspartate ligase (GDP-forming) | GTP + L-Aspartate + IMP → Phosphate + GDP + 2 H+ + Adenylosuccinate | cytosol | 6.3.4.4 | OLA42208.1 | -
rxn00800_c0: N6-(1,2-dicarboxyethyl)AMP AMP-lyase (fumarate-forming) | Adenylosuccinate ⇌ AMP + Fumarate | cytosol | 4.3.2.2 | OLA42207.1 or OLA42207.1 | -
rxn03136_c0: 1-(5'-Phosphoribosyl)-5-amino-4-(N-succinocarboxamide)-imidazole AMP-lyase | SAICAR ⇌ H+ + Fumarate + AICAR | cytosol | 4.3.2.2 | OLA42207.1 | -
rxn03039_c0: 1-(5'-Phosphoribosyl)-5-amino-4-imidazolecarboxamide:pyrophosphate phosphoribosyltransferase | AICAR + PPi + H+ ⇌ PRPP + 5-Amino-4-imidazolecarboxyamide | cytosol | 2.4.2.7 | OLA39949.1 | -
rxn00831_c0: Inosine 5'-monophosphate phosphohydrolase | H2O + IMP → Phosphate + Inosine | cytosol | 3.1.3.5, 3.1.3.99 | OLA41596.1 | -
rxn00097_c0: ATP:AMP phosphotransferase | ATP + AMP + H+ ⇌ 2 ADP | cytosol | 2.7.4.3 | OLA42570.1 | -
rxn01445_c0: 2'-Deoxyguanosine 5'-monophosphate phosphohydrolase | dGMP + H2O → Deoxyguanosine + Phosphate | cytosol | 3.1.3.5 | OLA41596.1 | -
rxn05234_c0: 2'-Deoxyguanosine 5'-triphosphate:oxydized-thioredoxin 2'-oxidoreductase | GTP + trdrd → dGTP + H2O + trdox | cytosol | 1.17.4.2 | OLA42953.1 | -
rxn00132_c0: Adenosine 5'-monophosphate phosphohydrolase | H2O + AMP → Adenosine + Phosphate | cytosol | 3.1.3.5 | OLA41596.1 | -
rxn01509_c0: ATP:(d)GMP phosphotransferase | ATP + H+ + dGMP ⇌ dGDP + ADP | cytosol | 2.7.4.12, 2.7.4.8 | OLA43258.1 | -
rxn00775_c0: ADPribose ribophosphohydrolase | ADPribose + H2O → AMP + 2 H+ + ribose-5-phosphate | cytosol | 3.6.1.-, 3.6.1.13, 3.6.1.21 | OLA43368.1 | -
rxn05231_c0: 2'-Deoxyadenosine 5'-diphosphate:oxidized-thioredoxin 2'-oxidoreductase | ADP + trdrd → H2O + dADP + trdox | cytosol | 1.17.4.1 | OLA44715.1 | -
rxn01127_c0: ATP:dAMP phosphotransferase | dAMP + ATP + H+ ⇌ ADP + dADP | cytosol | 2.7.4.11, 2.7.4.3 | OLA42570.1 | -
rxn00303_c0: ATP:GTP 3'-diphosphotransferase | ATP + GTP → Guanosine 5'-triphosphate,3'-diphosphate + AMP + 2 H+ | cytosol | 2.7.6.5 | OLA43808.1 | -
rxn02521_c0: 2',3'-Cyclic AMP 3'-nucleotidohydrolase | 2',3'-Cyclic AMP + H2O → 3'-AMP + H+ | cytosol | 3.1.4.16 | OLA40281.1 | -
rxn03483_c0: 2',3'-Cyclic GMP 3'-nucleotidohydrolase | 2',3'-Cyclic GMP + H2O → Gp + H+ | cytosol | 3.1.4.16 | OLA40281.1 | -
rxn00241_c0: GTP phosphohydrolase (vesicle-releasing) | H2O + GTP → Phosphate + GDP + H+ | cytosol | 3.6.1.15, 3.6.1.5, 3.6.5.1 | OLA43267.1 | -
rxn01507_c0: 2'-Deoxyadenosine 5'-monophosphate phosphohydrolase | H2O + dAMP → Phosphate + Deoxyadenosine | cytosol | 3.1.3.5 | OLA41596.1 | -
rxn05233_c0: 2'-Deoxyguanosine 5'-diphosphate:oxidized-thioredoxin 2'-oxidoreductase | GDP + trdrd → H2O + dGDP + trdox | cytosol | 1.17.4.1 | OLA44715.1 or OLA42359.1 | -
rxn02518_c0: 2'-Deoxyinosine-5'-triphosphate pyrophosphohydrolase | dITP + H2O → dIMP + PPi + 2 H+ | cytosol | 3.6.1.-, 3.6.1.19 | OLA42737.1 | -
rxn03004_c0: 10-Formyltetrahydrofolate:5'-phosphoribosylglycinamide formyltransferase | 10-Formyltetrahydrofolate + GAR ⇌ H+ + Tetrahydrofolate + N-Formyl-GAR | cytosol | 2.1.2.2 | OLA41912.1 | -
rxn05232_c0: 2'-Deoxyadenosine 5'-triphosphate:oxydized-thioredoxin 2'-oxidoreductase | ATP + trdrd → H2O + dATP + trdox | cytosol | 1.17.4.2 | OLA42953.1 | -
rxn04457_c0: rxn04457 | 5-Hydroxy-2-oxo-4-ureido-2,5-dihydro-1H-imidazole-5-carboxylate → (R)-Allantoin + CO2 | cytosol | - | - | -
rxn00237_c0: ATP:GDP phosphotransferase | ATP + GDP → ADP + GTP | cytosol | 2.7.4.6 | - | -

Genes: OLA41609.1, OLA42207.1, OLA39949.1, OLA40261.1, OLA40952.1, OLA40262.1, OLA40954.1, OLA42737.1, OLA43808.1, OLA42570.1, OLA41596.1, OLA42209.1, OLA42953.1, OLA42208.1, OLA43258.1, OLA42673.1, OLA43368.1, OLA44715.1, OLA40281.1, OLA42507.1, OLA43267.1, OLA42359.1, OLA41912.1